Carnitine shuttle (cytosolic) in Homo sapiens (part 2 of 2)
Subsystem of ecModel_batch (SysBioChalmers/EnzymeConstrained_humanModels), a genome-scale metabolic model of Homo sapiens. It holds 444 reactions and 3 genes.

reaction | equation | compartment | EC | gene rule | PMID
(No3) | 0.0057438 prot_Q92523 [extracellular] + pmet_HMR_2742 [cytosol] => L-carnitine [cytosol] + linoleoyl-CoA [cytosol] | several | - | CPT1B | -
(reversible) (No2) | 0.0057438 prot_Q8TCG5 [extracellular] + pmet_HMR_2742_REV [cytosol] => CoA [cytosol] + linoleic-carnitine [cytosol] | several | - | CPT1C | -
(reversible) (No3) | 0.0057438 prot_Q92523 [extracellular] + pmet_HMR_2742_REV [cytosol] => CoA [cytosol] + linoleic-carnitine [cytosol] | several | - | CPT1B | -
(No2) | 0.0057438 prot_Q8TCG5 [extracellular] + pmet_HMR_2711 [cytosol] => L-carnitine [cytosol] + linolenoyl-CoA [cytosol] | several | - | CPT1C | -
(No3) | 0.0057438 prot_Q92523 [extracellular] + pmet_HMR_2711 [cytosol] => L-carnitine [cytosol] + linolenoyl-CoA [cytosol] | several | - | CPT1B | -
(reversible) (No2) | 0.0057438 prot_Q8TCG5 [extracellular] + pmet_HMR_2711_REV [cytosol] => CoA [cytosol] + octadecatrienoylcarnitine [cytosol] | several | - | CPT1C | -
(reversible) (No3) | 0.0057438 prot_Q92523 [extracellular] + pmet_HMR_2711_REV [cytosol] => CoA [cytosol] + octadecatrienoylcarnitine [cytosol] | several | - | CPT1B | -
(No2) | 0.0057438 prot_Q8TCG5 [extracellular] + pmet_HMR_2702 [cytosol] => docosanoyl-CoA [cytosol] + L-carnitine [cytosol] | several | - | CPT1C | -
(No3) | 0.0057438 prot_Q92523 [extracellular] + pmet_HMR_2702 [cytosol] => docosanoyl-CoA [cytosol] + L-carnitine [cytosol] | several | - | CPT1B | -
(reversible) (No2) | 0.0057438 prot_Q8TCG5 [extracellular] + pmet_HMR_2702_REV [cytosol] => CoA [cytosol] + docosanoylcarnitine [cytosol] | several | - | CPT1C | -
(reversible) (No3) | 0.0057438 prot_Q92523 [extracellular] + pmet_HMR_2702_REV [cytosol] => CoA [cytosol] + docosanoylcarnitine [cytosol] | several | - | CPT1B | -
(No2) | 0.0057438 prot_Q8TCG5 [extracellular] + pmet_HMR_2699 [cytosol] => heneicosanoyl-CoA [cytosol] + L-carnitine [cytosol] | several | - | CPT1C | -
(No3) | 0.0057438 prot_Q92523 [extracellular] + pmet_HMR_2699 [cytosol] => heneicosanoyl-CoA [cytosol] + L-carnitine [cytosol] | several | - | CPT1B | -
(reversible) (No2) | 0.0057438 prot_Q8TCG5 [extracellular] + pmet_HMR_2699_REV [cytosol] => CoA [cytosol] + heneicosanoylcarnitine [cytosol] | several | - | CPT1C | -
(reversible) (No3) | 0.0057438 prot_Q92523 [extracellular] + pmet_HMR_2699_REV [cytosol] => CoA [cytosol] + heneicosanoylcarnitine [cytosol] | several | - | CPT1B | -
(No2) | 0.0057438 prot_Q8TCG5 [extracellular] + pmet_HMR_2678 [cytosol] => eicosanoyl-CoA [cytosol] + L-carnitine [cytosol] | several | - | CPT1C | -
(No3) | 0.0057438 prot_Q92523 [extracellular] + pmet_HMR_2678 [cytosol] => eicosanoyl-CoA [cytosol] + L-carnitine [cytosol] | several | - | CPT1B | -
(reversible) (No2) | 0.0057438 prot_Q8TCG5 [extracellular] + pmet_HMR_2678_REV [cytosol] => CoA [cytosol] + eicosanoylcarnitine [cytosol] | several | - | CPT1C | -
(reversible) (No3) | 0.0057438 prot_Q92523 [extracellular] + pmet_HMR_2678_REV [cytosol] => CoA [cytosol] + eicosanoylcarnitine [cytosol] | several | - | CPT1B | -
(No2) | 0.0057438 prot_Q8TCG5 [extracellular] + pmet_HMR_2675 [cytosol] => L-carnitine [cytosol] + nonadecanoyl-CoA [cytosol] | several | - | CPT1C | -
(No3) | 0.0057438 prot_Q92523 [extracellular] + pmet_HMR_2675 [cytosol] => L-carnitine [cytosol] + nonadecanoyl-CoA [cytosol] | several | - | CPT1B | -
(reversible) (No2) | 0.0057438 prot_Q8TCG5 [extracellular] + pmet_HMR_2675_REV [cytosol] => CoA [cytosol] + nonadecanoylcarnitine [cytosol] | several | - | CPT1C | -
(reversible) (No3) | 0.0057438 prot_Q92523 [extracellular] + pmet_HMR_2675_REV [cytosol] => CoA [cytosol] + nonadecanoylcarnitine [cytosol] | several | - | CPT1B | -
(No2) | 0.0057438 prot_Q8TCG5 [extracellular] + pmet_HMR_2663 [cytosol] => L-carnitine [cytosol] + oleoyl-CoA [cytosol] | several | - | CPT1C | -
(No3) | 0.0057438 prot_Q92523 [extracellular] + pmet_HMR_2663 [cytosol] => L-carnitine [cytosol] + oleoyl-CoA [cytosol] | several | - | CPT1B | -
(reversible) (No2) | 0.0057438 prot_Q8TCG5 [extracellular] + pmet_HMR_2663_REV [cytosol] => CoA [cytosol] + L-oleoylcarnitine [cytosol] | several | - | CPT1C | -
(reversible) (No3) | 0.0057438 prot_Q92523 [extracellular] + pmet_HMR_2663_REV [cytosol] => CoA [cytosol] + L-oleoylcarnitine [cytosol] | several | - | CPT1B | -
(No2) | 0.0057438 prot_Q8TCG5 [extracellular] + pmet_HMR_2660 [cytosol] => cis-vaccenoyl-CoA [cytosol] + L-carnitine [cytosol] | several | - | CPT1C | -
(No3) | 0.0057438 prot_Q92523 [extracellular] + pmet_HMR_2660 [cytosol] => cis-vaccenoyl-CoA [cytosol] + L-carnitine [cytosol] | several | - | CPT1B | -
(reversible) (No2) | 0.0057438 prot_Q8TCG5 [extracellular] + pmet_HMR_2660_REV [cytosol] => CoA [cytosol] + octadecenoylcarnitine(7) [cytosol] | several | - | CPT1C | -
(reversible) (No3) | 0.0057438 prot_Q92523 [extracellular] + pmet_HMR_2660_REV [cytosol] => CoA [cytosol] + octadecenoylcarnitine(7) [cytosol] | several | - | CPT1B | -
(No2) | 0.0057438 prot_Q8TCG5 [extracellular] + pmet_HMR_2654 [cytosol] => L-carnitine [cytosol] + stearoyl-CoA [cytosol] | several | - | CPT1C | -
(No3) | 0.0057438 prot_Q92523 [extracellular] + pmet_HMR_2654 [cytosol] => L-carnitine [cytosol] + stearoyl-CoA [cytosol] | several | - | CPT1B | -
(reversible) (No2) | 0.0057438 prot_Q8TCG5 [extracellular] + pmet_HMR_2654_REV [cytosol] => CoA [cytosol] + stearoylcarnitine [cytosol] | several | - | CPT1C | -
(reversible) (No3) | 0.0057438 prot_Q92523 [extracellular] + pmet_HMR_2654_REV [cytosol] => CoA [cytosol] + stearoylcarnitine [cytosol] | several | - | CPT1B | -
(No2) | 0.0057438 prot_Q8TCG5 [extracellular] + pmet_HMR_2642 [cytosol] => heptadecanoyl-CoA [cytosol] + L-carnitine [cytosol] | several | - | CPT1C | -
(No3) | 0.0057438 prot_Q92523 [extracellular] + pmet_HMR_2642 [cytosol] => heptadecanoyl-CoA [cytosol] + L-carnitine [cytosol] | several | - | CPT1B | -
(reversible) (No2) | 0.0057438 prot_Q8TCG5 [extracellular] + pmet_HMR_2642_REV [cytosol] => CoA [cytosol] + heptadecanoylcarnitine [cytosol] | several | - | CPT1C | -
(reversible) (No3) | 0.0057438 prot_Q92523 [extracellular] + pmet_HMR_2642_REV [cytosol] => CoA [cytosol] + heptadecanoylcarnitine [cytosol] | several | - | CPT1B | -
(No2) | 0.0057438 prot_Q8TCG5 [extracellular] + pmet_HMR_2636 [cytosol] => L-carnitine [cytosol] + palmitoleoyl-CoA [cytosol] | several | - | CPT1C | -
(No3) | 0.0057438 prot_Q92523 [extracellular] + pmet_HMR_2636 [cytosol] => L-carnitine [cytosol] + palmitoleoyl-CoA [cytosol] | several | - | CPT1B | -
(reversible) (No2) | 0.0057438 prot_Q8TCG5 [extracellular] + pmet_HMR_2636_REV [cytosol] => CoA [cytosol] + palmitoleoyl-carnitine [cytosol] | several | - | CPT1C | -
(reversible) (No3) | 0.0057438 prot_Q92523 [extracellular] + pmet_HMR_2636_REV [cytosol] => CoA [cytosol] + palmitoleoyl-carnitine [cytosol] | several | - | CPT1B | -
(No2) | 0.0057438 prot_Q8TCG5 [extracellular] + pmet_HMR_2626 [cytosol] => L-carnitine [cytosol] + palmitoyl-CoA [cytosol] | several | - | CPT1C | -
(No3) | 0.0057438 prot_Q92523 [extracellular] + pmet_HMR_2626 [cytosol] => L-carnitine [cytosol] + palmitoyl-CoA [cytosol] | several | - | CPT1B | -
(reversible) (No2) | 0.0057438 prot_Q8TCG5 [extracellular] + pmet_HMR_2626_REV [cytosol] => CoA [cytosol] + L-palmitoylcarnitine [cytosol] | several | - | CPT1C | -
(reversible) (No3) | 0.0057438 prot_Q92523 [extracellular] + pmet_HMR_2626_REV [cytosol] => CoA [cytosol] + L-palmitoylcarnitine [cytosol] | several | - | CPT1B | -
(No2) | 0.0057438 prot_Q8TCG5 [extracellular] + pmet_HMR_2623 [cytosol] => L-carnitine [cytosol] + pentadecanoyl-CoA [cytosol] | several | - | CPT1C | -
(No3) | 0.0057438 prot_Q92523 [extracellular] + pmet_HMR_2623 [cytosol] => L-carnitine [cytosol] + pentadecanoyl-CoA [cytosol] | several | - | CPT1B | -
(reversible) (No2) | 0.0057438 prot_Q8TCG5 [extracellular] + pmet_HMR_2623_REV [cytosol] => CoA [cytosol] + pentadecanoylcarnitine [cytosol] | several | - | CPT1C | -
(reversible) (No3) | 0.0057438 prot_Q92523 [extracellular] + pmet_HMR_2623_REV [cytosol] => CoA [cytosol] + pentadecanoylcarnitine [cytosol] | several | - | CPT1B | -
(No2) | 0.0057438 prot_Q8TCG5 [extracellular] + pmet_HMR_2608 [cytosol] => L-carnitine [cytosol] + myristoyl-CoA [cytosol] | several | - | CPT1C | -
(No3) | 0.0057438 prot_Q92523 [extracellular] + pmet_HMR_2608 [cytosol] => L-carnitine [cytosol] + myristoyl-CoA [cytosol] | several | - | CPT1B | -
(reversible) (No2) | 0.0057438 prot_Q8TCG5 [extracellular] + pmet_HMR_2608_REV [cytosol] => CoA [cytosol] + tetradecanoylcarnitine [cytosol] | several | - | CPT1C | -
(reversible) (No3) | 0.0057438 prot_Q92523 [extracellular] + pmet_HMR_2608_REV [cytosol] => CoA [cytosol] + tetradecanoylcarnitine [cytosol] | several | - | CPT1B | -
(No2) | 0.0057438 prot_Q8TCG5 [extracellular] + pmet_HMR_2605 [cytosol] => L-carnitine [cytosol] + tridecanoyl-CoA [cytosol] | several | - | CPT1C | -
(No3) | 0.0057438 prot_Q92523 [extracellular] + pmet_HMR_2605 [cytosol] => L-carnitine [cytosol] + tridecanoyl-CoA [cytosol] | several | - | CPT1B | -
(reversible) (No2) | 0.0057438 prot_Q8TCG5 [extracellular] + pmet_HMR_2605_REV [cytosol] => CoA [cytosol] + tridecanoylcarnitine [cytosol] | several | - | CPT1C | -
(reversible) (No3) | 0.0057438 prot_Q92523 [extracellular] + pmet_HMR_2605_REV [cytosol] => CoA [cytosol] + tridecanoylcarnitine [cytosol] | several | - | CPT1B | -
(No2) | 0.0057438 prot_Q8TCG5 [extracellular] + pmet_HMR_2602 [cytosol] => lauroyl-CoA [cytosol] + L-carnitine [cytosol] | several | - | CPT1C | -
(No3) | 0.0057438 prot_Q92523 [extracellular] + pmet_HMR_2602 [cytosol] => lauroyl-CoA [cytosol] + L-carnitine [cytosol] | several | - | CPT1B | -
(reversible) (No2) | 0.0057438 prot_Q8TCG5 [extracellular] + pmet_HMR_2602_REV [cytosol] => CoA [cytosol] + dodecanoylcarnitine [cytosol] | several | - | CPT1C | -
(reversible) (No3) | 0.0057438 prot_Q92523 [extracellular] + pmet_HMR_2602_REV [cytosol] => CoA [cytosol] + dodecanoylcarnitine [cytosol] | several | - | CPT1B | -
(No2) | 0.0057438 prot_Q8TCG5 [extracellular] + pmet_HMR_2599 [cytosol] => L-carnitine [cytosol] + malonyl-CoA [cytosol] | several | - | CPT1C | -
(No3) | 0.0057438 prot_Q92523 [extracellular] + pmet_HMR_2599 [cytosol] => L-carnitine [cytosol] + malonyl-CoA [cytosol] | several | - | CPT1B | -
(reversible) (No2) | 0.0057438 prot_Q8TCG5 [extracellular] + pmet_HMR_2599_REV [cytosol] => CoA [cytosol] + malonyl-carnitin [cytosol] | several | - | CPT1C | -
(reversible) (No3) | 0.0057438 prot_Q92523 [extracellular] + pmet_HMR_2599_REV [cytosol] => CoA [cytosol] + malonyl-carnitin [cytosol] | several | - | CPT1B | -
(No2) | 0.0057438 prot_Q8TCG5 [extracellular] + pmet_HMR_2594 [cytosol] => L-carnitine [cytosol] + propanoyl-CoA [cytosol] | several | - | CPT1C | -
(No3) | 0.0057438 prot_Q92523 [extracellular] + pmet_HMR_2594 [cytosol] => L-carnitine [cytosol] + propanoyl-CoA [cytosol] | several | - | CPT1B | -
(reversible) (No2) | 0.0057438 prot_Q8TCG5 [extracellular] + pmet_HMR_2594_REV [cytosol] => CoA [cytosol] + O-propanoylcarnitine [cytosol] | several | - | CPT1C | -
(reversible) (No3) | 0.0057438 prot_Q92523 [extracellular] + pmet_HMR_2594_REV [cytosol] => CoA [cytosol] + O-propanoylcarnitine [cytosol] | several | - | CPT1B | -
(No2) | 0.0057438 prot_Q8TCG5 [extracellular] + pmet_HMR_2591 [cytosol] => acetyl-CoA [cytosol] + L-carnitine [cytosol] | several | - | CPT1C | -
(No3) | 0.0057438 prot_Q92523 [extracellular] + pmet_HMR_2591 [cytosol] => acetyl-CoA [cytosol] + L-carnitine [cytosol] | several | - | CPT1B | -
(reversible) (No2) | 0.0057438 prot_Q8TCG5 [extracellular] + pmet_HMR_2591_REV [cytosol] => CoA [cytosol] + O-acetylcarnitine [cytosol] | several | - | CPT1C | -
(reversible) (No3) | 0.0057438 prot_Q92523 [extracellular] + pmet_HMR_2591_REV [cytosol] => CoA [cytosol] + O-acetylcarnitine [cytosol] | several | - | CPT1B | -
(reversible) (No2) | 0.0057438 prot_Q8TCG5 [extracellular] + pmet_HMR_2877_REV [cytosol] => 12,15,18,21-tetracosatetraenoyl-CoA [cytosol] + L-carnitine [cytosol] | several | - | CPT1C | -
(reversible) (No3) | 0.0057438 prot_Q92523 [extracellular] + pmet_HMR_2877_REV [cytosol] => 12,15,18,21-tetracosatetraenoyl-CoA [cytosol] + L-carnitine [cytosol] | several | - | CPT1B | -
(No2) | 0.0057438 prot_Q8TCG5 [extracellular] + pmet_HMR_2877 [cytosol] => 12,15,18,21-tetracosatetraenoylcarnitine [cytosol] + CoA [cytosol] | several | - | CPT1C | -
(No3) | 0.0057438 prot_Q92523 [extracellular] + pmet_HMR_2877 [cytosol] => 12,15,18,21-tetracosatetraenoylcarnitine [cytosol] + CoA [cytosol] | several | - | CPT1B | -
(reversible) (No2) | 0.0057438 prot_Q8TCG5 [extracellular] + pmet_HMR_2774_REV [cytosol] => 10,13,16-docosatrienoyl-CoA [cytosol] + L-carnitine [cytosol] | several | - | CPT1C | -
(reversible) (No3) | 0.0057438 prot_Q92523 [extracellular] + pmet_HMR_2774_REV [cytosol] => 10,13,16-docosatrienoyl-CoA [cytosol] + L-carnitine [cytosol] | several | - | CPT1B | -
(No2) | 0.0057438 prot_Q8TCG5 [extracellular] + pmet_HMR_2774 [cytosol] => 10,13,16-docosatrienoylcarnitine [cytosol] + CoA [cytosol] | several | - | CPT1C | -
(No3) | 0.0057438 prot_Q92523 [extracellular] + pmet_HMR_2774 [cytosol] => 10,13,16-docosatrienoylcarnitine [cytosol] + CoA [cytosol] | several | - | CPT1B | -
(reversible) (No2) | 0.0057438 prot_Q8TCG5 [extracellular] + pmet_HMR_2771_REV [cytosol] => (13Z,16Z)-docosadienoyl-CoA [cytosol] + L-carnitine [cytosol] | several | - | CPT1C | -
(reversible) (No3) | 0.0057438 prot_Q92523 [extracellular] + pmet_HMR_2771_REV [cytosol] => (13Z,16Z)-docosadienoyl-CoA [cytosol] + L-carnitine [cytosol] | several | - | CPT1B | -
(No2) | 0.0057438 prot_Q8TCG5 [extracellular] + pmet_HMR_2771 [cytosol] => (13Z,16Z)-docosadienoylcarnitine [cytosol] + CoA [cytosol] + H+ [cytosol] | several | - | CPT1C | -
(No3) | 0.0057438 prot_Q92523 [extracellular] + pmet_HMR_2771 [cytosol] => (13Z,16Z)-docosadienoylcarnitine [cytosol] + CoA [cytosol] + H+ [cytosol] | several | - | CPT1B | -
(reversible) (No2) | 0.0057438 prot_Q8TCG5 [extracellular] + pmet_HMR_2768_REV [cytosol] => (11Z,14Z)-eicosadienoyl-CoA [cytosol] + L-carnitine [cytosol] | several | - | CPT1C | -
(reversible) (No3) | 0.0057438 prot_Q92523 [extracellular] + pmet_HMR_2768_REV [cytosol] => (11Z,14Z)-eicosadienoyl-CoA [cytosol] + L-carnitine [cytosol] | several | - | CPT1B | -
(No2) | 0.0057438 prot_Q8TCG5 [extracellular] + pmet_HMR_2768 [cytosol] => CoA [cytosol] + eicosadienoylcarnitine [cytosol] | several | - | CPT1C | -
(No3) | 0.0057438 prot_Q92523 [extracellular] + pmet_HMR_2768 [cytosol] => CoA [cytosol] + eicosadienoylcarnitine [cytosol] | several | - | CPT1B | -
(reversible) (No2) | 0.0057438 prot_Q8TCG5 [extracellular] + pmet_HMR_2762_REV [cytosol] => (4Z,7Z,10Z,13Z,16Z)-docosapentaenoyl-CoA [cytosol] + L-carnitine [cytosol] | several | - | CPT1C | -
(reversible) (No3) | 0.0057438 prot_Q92523 [extracellular] + pmet_HMR_2762_REV [cytosol] => (4Z,7Z,10Z,13Z,16Z)-docosapentaenoyl-CoA [cytosol] + L-carnitine [cytosol] | several | - | CPT1B | -
(No2) | 0.0057438 prot_Q8TCG5 [extracellular] + pmet_HMR_2762 [cytosol] => (4Z,7Z,10Z,13Z,16Z)-docosapentaenoylcarnitine [cytosol] + CoA [cytosol] | several | - | CPT1C | -
(No3) | 0.0057438 prot_Q92523 [extracellular] + pmet_HMR_2762 [cytosol] => (4Z,7Z,10Z,13Z,16Z)-docosapentaenoylcarnitine [cytosol] + CoA [cytosol] | several | - | CPT1B | -
(reversible) (No2) | 0.0057438 prot_Q8TCG5 [extracellular] + pmet_HMR_2759_REV [cytosol] => (7Z,10Z,13Z,16Z)-docosatetraenoyl-CoA [cytosol] + L-carnitine [cytosol] | several | - | CPT1C | -
(reversible) (No3) | 0.0057438 prot_Q92523 [extracellular] + pmet_HMR_2759_REV [cytosol] => (7Z,10Z,13Z,16Z)-docosatetraenoyl-CoA [cytosol] + L-carnitine [cytosol] | several | - | CPT1B | -
(No2) | 0.0057438 prot_Q8TCG5 [extracellular] + pmet_HMR_2759 [cytosol] => CoA [cytosol] + ocosatetraenoylcarnitine [cytosol] | several | - | CPT1C | -
(No3) | 0.0057438 prot_Q92523 [extracellular] + pmet_HMR_2759 [cytosol] => CoA [cytosol] + ocosatetraenoylcarnitine [cytosol] | several | - | CPT1B | -
(reversible) (No2) | 0.0057438 prot_Q8TCG5 [extracellular] + pmet_HMR_2739_REV [cytosol] => 10,13,16,19-docosatetraenoyl-CoA [cytosol] + L-carnitine [cytosol] | several | - | CPT1C | -
(reversible) (No3) | 0.0057438 prot_Q92523 [extracellular] + pmet_HMR_2739_REV [cytosol] => 10,13,16,19-docosatetraenoyl-CoA [cytosol] + L-carnitine [cytosol] | several | - | CPT1B | -
(No2) | 0.0057438 prot_Q8TCG5 [extracellular] + pmet_HMR_2739 [cytosol] => 10,13,16,19-docosatetraenoylcarnitine [cytosol] + CoA [cytosol] | several | - | CPT1C | -
(No3) | 0.0057438 prot_Q92523 [extracellular] + pmet_HMR_2739 [cytosol] => 10,13,16,19-docosatetraenoylcarnitine [cytosol] + CoA [cytosol] | several | - | CPT1B | -
(reversible) (No2) | 0.0057438 prot_Q8TCG5 [extracellular] + pmet_HMR_2736_REV [cytosol] => 13,16,19-docosatrienoyl-CoA [cytosol] + L-carnitine [cytosol] | several | - | CPT1C | -
(reversible) (No3) | 0.0057438 prot_Q92523 [extracellular] + pmet_HMR_2736_REV [cytosol] => 13,16,19-docosatrienoyl-CoA [cytosol] + L-carnitine [cytosol] | several | - | CPT1B | -
(No2) | 0.0057438 prot_Q8TCG5 [extracellular] + pmet_HMR_2736 [cytosol] => 13,16,19-docosatrienoylcarnitine [cytosol] + CoA [cytosol] | several | - | CPT1C | -
(No3) | 0.0057438 prot_Q92523 [extracellular] + pmet_HMR_2736 [cytosol] => 13,16,19-docosatrienoylcarnitine [cytosol] + CoA [cytosol] | several | - | CPT1B | -
(reversible) (No2) | 0.0057438 prot_Q8TCG5 [extracellular] + pmet_HMR_2733_REV [cytosol] => (11Z,14Z,17Z)-eicosatrienoyl-CoA [cytosol] + L-carnitine [cytosol] | several | - | CPT1C | -
(reversible) (No3) | 0.0057438 prot_Q92523 [extracellular] + pmet_HMR_2733_REV [cytosol] => (11Z,14Z,17Z)-eicosatrienoyl-CoA [cytosol] + L-carnitine [cytosol] | several | - | CPT1B | -
(No2) | 0.0057438 prot_Q8TCG5 [extracellular] + pmet_HMR_2733 [cytosol] => (11Z,14Z,17Z)-eicosatrienoylcarnitine [cytosol] + CoA [cytosol] | several | - | CPT1C | -
(No3) | 0.0057438 prot_Q92523 [extracellular] + pmet_HMR_2733 [cytosol] => (11Z,14Z,17Z)-eicosatrienoylcarnitine [cytosol] + CoA [cytosol] | several | - | CPT1B | -
(reversible) (No2) | 0.0057438 prot_Q8TCG5 [extracellular] + pmet_HMR_2730_REV [cytosol] => (4Z,7Z,10Z,13Z,16Z,19Z)-docosahexaenoyl-CoA [cytosol] + L-carnitine [cytosol] | several | - | CPT1C | -
(reversible) (No3) | 0.0057438 prot_Q92523 [extracellular] + pmet_HMR_2730_REV [cytosol] => (4Z,7Z,10Z,13Z,16Z,19Z)-docosahexaenoyl-CoA [cytosol] + L-carnitine [cytosol] | several | - | CPT1B | -
(No2) | 0.0057438 prot_Q8TCG5 [extracellular] + pmet_HMR_2730 [cytosol] => CoA [cytosol] + docosahexaenoylcarnitine [cytosol] | several | - | CPT1C | -
(No3) | 0.0057438 prot_Q92523 [extracellular] + pmet_HMR_2730 [cytosol] => CoA [cytosol] + docosahexaenoylcarnitine [cytosol] | several | - | CPT1B | -
(reversible) (No2) | 0.0057438 prot_Q8TCG5 [extracellular] + pmet_HMR_2726_REV [cytosol] => (7Z,10Z,13Z,16Z,19Z)-docosapentaenoyl-CoA [cytosol] + L-carnitine [cytosol] | several | - | CPT1C | -
(reversible) (No3) | 0.0057438 prot_Q92523 [extracellular] + pmet_HMR_2726_REV [cytosol] => (7Z,10Z,13Z,16Z,19Z)-docosapentaenoyl-CoA [cytosol] + L-carnitine [cytosol] | several | - | CPT1B | -
(No2) | 0.0057438 prot_Q8TCG5 [extracellular] + pmet_HMR_2726 [cytosol] => (7Z,10Z,13Z,16Z,19Z)-docosapentaenoylcarnitine [cytosol] + CoA [cytosol] | several | - | CPT1C | -
(No3) | 0.0057438 prot_Q92523 [extracellular] + pmet_HMR_2726 [cytosol] => (7Z,10Z,13Z,16Z,19Z)-docosapentaenoylcarnitine [cytosol] + CoA [cytosol] | several | - | CPT1B | -
(reversible) (No2) | 0.0057438 prot_Q8TCG5 [extracellular] + pmet_HMR_2720_REV [cytosol] => (5Z,8Z,11Z,14Z,17Z)-eicosapentaenoyl-CoA [cytosol] + L-carnitine [cytosol] | several | - | CPT1C | -
(reversible) (No3) | 0.0057438 prot_Q92523 [extracellular] + pmet_HMR_2720_REV [cytosol] => (5Z,8Z,11Z,14Z,17Z)-eicosapentaenoyl-CoA [cytosol] + L-carnitine [cytosol] | several | - | CPT1B | -
(No2) | 0.0057438 prot_Q8TCG5 [extracellular] + pmet_HMR_2720 [cytosol] => (5Z,8Z,11Z,14Z,17Z)-eicosapentaenoylcarnitine [cytosol] + CoA [cytosol] | several | - | CPT1C | -
(No3) | 0.0057438 prot_Q92523 [extracellular] + pmet_HMR_2720 [cytosol] => (5Z,8Z,11Z,14Z,17Z)-eicosapentaenoylcarnitine [cytosol] + CoA [cytosol] | several | - | CPT1B | -
(reversible) (No2) | 0.0057438 prot_Q8TCG5 [extracellular] + pmet_HMR_2717_REV [cytosol] => (8Z,11Z,14Z,17Z)-eicosatetraenoyl-CoA [cytosol] + L-carnitine [cytosol] | several | - | CPT1C | -
(reversible) (No3) | 0.0057438 prot_Q92523 [extracellular] + pmet_HMR_2717_REV [cytosol] => (8Z,11Z,14Z,17Z)-eicosatetraenoyl-CoA [cytosol] + L-carnitine [cytosol] | several | - | CPT1B | -
(No2) | 0.0057438 prot_Q8TCG5 [extracellular] + pmet_HMR_2717 [cytosol] => (8Z,11Z,14Z,17Z)-eicosatetraenoylcarnitine [cytosol] + CoA [cytosol] | several | - | CPT1C | -
(No3) | 0.0057438 prot_Q92523 [extracellular] + pmet_HMR_2717 [cytosol] => (8Z,11Z,14Z,17Z)-eicosatetraenoylcarnitine [cytosol] + CoA [cytosol] | several | - | CPT1B | -
(reversible) (No2) | 0.0057438 prot_Q8TCG5 [extracellular] + pmet_HMR_2714_REV [cytosol] => (6Z,9Z,12Z,15Z)-octadecatetraenoyl-CoA [cytosol] + L-carnitine [cytosol] | several | - | CPT1C | -
(reversible) (No3) | 0.0057438 prot_Q92523 [extracellular] + pmet_HMR_2714_REV [cytosol] => (6Z,9Z,12Z,15Z)-octadecatetraenoyl-CoA [cytosol] + L-carnitine [cytosol] | several | - | CPT1B | -
(No2) | 0.0057438 prot_Q8TCG5 [extracellular] + pmet_HMR_2714 [cytosol] => (6Z,9Z,12Z,15Z)-octadecatetraenoylcarnitine [cytosol] + CoA [cytosol] | several | - | CPT1C | -
(No3) | 0.0057438 prot_Q92523 [extracellular] + pmet_HMR_2714 [cytosol] => (6Z,9Z,12Z,15Z)-octadecatetraenoylcarnitine [cytosol] + CoA [cytosol] | several | - | CPT1B | -
(reversible) (No2) | 0.0057438 prot_Q8TCG5 [extracellular] + pmet_HMR_2708_REV [cytosol] => (11Z)-docosenoyl-CoA [cytosol] + L-carnitine [cytosol] | several | - | CPT1C | -
(reversible) (No3) | 0.0057438 prot_Q92523 [extracellular] + pmet_HMR_2708_REV [cytosol] => (11Z)-docosenoyl-CoA [cytosol] + L-carnitine [cytosol] | several | - | CPT1B | -
(No2) | 0.0057438 prot_Q8TCG5 [extracellular] + pmet_HMR_2708 [cytosol] => CoA [cytosol] + docosenoylcarnitine(11) [cytosol] | several | - | CPT1C | -
(No3) | 0.0057438 prot_Q92523 [extracellular] + pmet_HMR_2708 [cytosol] => CoA [cytosol] + docosenoylcarnitine(11) [cytosol] | several | - | CPT1B | -
(reversible) (No2) | 0.0057438 prot_Q8TCG5 [extracellular] + pmet_HMR_2705_REV [cytosol] => (13Z)-docosenoyl-CoA [cytosol] + L-carnitine [cytosol] | several | - | CPT1C | -
(reversible) (No3) | 0.0057438 prot_Q92523 [extracellular] + pmet_HMR_2705_REV [cytosol] => (13Z)-docosenoyl-CoA [cytosol] + L-carnitine [cytosol] | several | - | CPT1B | -
(No2) | 0.0057438 prot_Q8TCG5 [extracellular] + pmet_HMR_2705 [cytosol] => CoA [cytosol] + docosenoylcarnitine [cytosol] | several | - | CPT1C | -
(No3) | 0.0057438 prot_Q92523 [extracellular] + pmet_HMR_2705 [cytosol] => CoA [cytosol] + docosenoylcarnitine [cytosol] | several | - | CPT1B | -
(reversible) (No2) | 0.0057438 prot_Q8TCG5 [extracellular] + pmet_HMR_2693_REV [cytosol] => (5Z,8Z,11Z)-eicosatrienoyl-CoA [cytosol] + L-carnitine [cytosol] | several | - | CPT1C | -
(reversible) (No3) | 0.0057438 prot_Q92523 [extracellular] + pmet_HMR_2693_REV [cytosol] => (5Z,8Z,11Z)-eicosatrienoyl-CoA [cytosol] + L-carnitine [cytosol] | several | - | CPT1B | -
(No2) | 0.0057438 prot_Q8TCG5 [extracellular] + pmet_HMR_2693 [cytosol] => (5Z,8Z,11Z)-eicosatrienoylcarnitine [cytosol] + CoA [cytosol] | several | - | CPT1C | -
(No3) | 0.0057438 prot_Q92523 [extracellular] + pmet_HMR_2693 [cytosol] => (5Z,8Z,11Z)-eicosatrienoylcarnitine [cytosol] + CoA [cytosol] | several | - | CPT1B | -
(reversible) (No2) | 0.0057438 prot_Q8TCG5 [extracellular] + pmet_HMR_2690_REV [cytosol] => (8Z,11Z)-eicosadienoyl-CoA [cytosol] + L-carnitine [cytosol] | several | - | CPT1C | -
(reversible) (No3) | 0.0057438 prot_Q92523 [extracellular] + pmet_HMR_2690_REV [cytosol] => (8Z,11Z)-eicosadienoyl-CoA [cytosol] + L-carnitine [cytosol] | several | - | CPT1B | -
(No2) | 0.0057438 prot_Q8TCG5 [extracellular] + pmet_HMR_2690 [cytosol] => (8Z,11Z)-eicosadienoylcarnitine [cytosol] + CoA [cytosol] | several | - | CPT1C | -
(No3) | 0.0057438 prot_Q92523 [extracellular] + pmet_HMR_2690 [cytosol] => (8Z,11Z)-eicosadienoylcarnitine [cytosol] + CoA [cytosol] | several | - | CPT1B | -
(reversible) (No2) | 0.0057438 prot_Q8TCG5 [extracellular] + pmet_HMR_2687_REV [cytosol] => 9-eicosenoyl-CoA [cytosol] + L-carnitine [cytosol] | several | - | CPT1C | -
(reversible) (No3) | 0.0057438 prot_Q92523 [extracellular] + pmet_HMR_2687_REV [cytosol] => 9-eicosenoyl-CoA [cytosol] + L-carnitine [cytosol] | several | - | CPT1B | -
(No2) | 0.0057438 prot_Q8TCG5 [extracellular] + pmet_HMR_2687 [cytosol] => CoA [cytosol] + eicosenoylcarnitine(11) [cytosol] | several | - | CPT1C | -
(No3) | 0.0057438 prot_Q92523 [extracellular] + pmet_HMR_2687 [cytosol] => CoA [cytosol] + eicosenoylcarnitine(11) [cytosol] | several | - | CPT1B | -
(reversible) (No2) | 0.0057438 prot_Q8TCG5 [extracellular] + pmet_HMR_2684_REV [cytosol] => (11Z)-eicosenoyl-CoA [cytosol] + L-carnitine [cytosol] | several | - | CPT1C | -
(reversible) (No3) | 0.0057438 prot_Q92523 [extracellular] + pmet_HMR_2684_REV [cytosol] => (11Z)-eicosenoyl-CoA [cytosol] + L-carnitine [cytosol] | several | - | CPT1B | -
(No2) | 0.0057438 prot_Q8TCG5 [extracellular] + pmet_HMR_2684 [cytosol] => CoA [cytosol] + eicosenoylcarnitine(9) [cytosol] | several | - | CPT1C | -
(No3) | 0.0057438 prot_Q92523 [extracellular] + pmet_HMR_2684 [cytosol] => CoA [cytosol] + eicosenoylcarnitine(9) [cytosol] | several | - | CPT1B | -
(reversible) (No2) | 0.0057438 prot_Q8TCG5 [extracellular] + pmet_HMR_2681_REV [cytosol] => (13Z)-eicosenoyl-CoA [cytosol] + L-carnitine [cytosol] | several | - | CPT1C | -
(reversible) (No3) | 0.0057438 prot_Q92523 [extracellular] + pmet_HMR_2681_REV [cytosol] => (13Z)-eicosenoyl-CoA [cytosol] + L-carnitine [cytosol] | several | - | CPT1B | -
(No2) | 0.0057438 prot_Q8TCG5 [extracellular] + pmet_HMR_2681 [cytosol] => CoA [cytosol] + eicosenoylcarnitine(7) [cytosol] | several | - | CPT1C | -
(No3) | 0.0057438 prot_Q92523 [extracellular] + pmet_HMR_2681 [cytosol] => CoA [cytosol] + eicosenoylcarnitine(7) [cytosol] | several | - | CPT1B | -
(reversible) (No2) | 0.0057438 prot_Q8TCG5 [extracellular] + pmet_HMR_2672_REV [cytosol] => (6Z,9Z)-octadecadienoyl-CoA [cytosol] + L-carnitine [cytosol] | several | - | CPT1C | -
(reversible) (No3) | 0.0057438 prot_Q92523 [extracellular] + pmet_HMR_2672_REV [cytosol] => (6Z,9Z)-octadecadienoyl-CoA [cytosol] + L-carnitine [cytosol] | several | - | CPT1B | -
(No2) | 0.0057438 prot_Q8TCG5 [extracellular] + pmet_HMR_2672 [cytosol] => (6Z,9Z)-octadecadienoylcarnitine [cytosol] + CoA [cytosol] | several | - | CPT1C | -
(No3) | 0.0057438 prot_Q92523 [extracellular] + pmet_HMR_2672 [cytosol] => (6Z,9Z)-octadecadienoylcarnitine [cytosol] + CoA [cytosol] | several | - | CPT1B | -
(reversible) (No2) | 0.0057438 prot_Q8TCG5 [extracellular] + pmet_HMR_2669_REV [cytosol] => (7Z)-octadecenoyl-CoA [cytosol] + L-carnitine [cytosol] | several | - | CPT1C | -
(reversible) (No3) | 0.0057438 prot_Q92523 [extracellular] + pmet_HMR_2669_REV [cytosol] => (7Z)-octadecenoyl-CoA [cytosol] + L-carnitine [cytosol] | several | - | CPT1B | -
(No2) | 0.0057438 prot_Q8TCG5 [extracellular] + pmet_HMR_2669 [cytosol] => CoA [cytosol] + octadecenoylcarnitine(11) [cytosol] | several | - | CPT1C | -
(No3) | 0.0057438 prot_Q92523 [extracellular] + pmet_HMR_2669 [cytosol] => CoA [cytosol] + octadecenoylcarnitine(11) [cytosol] | several | - | CPT1B | -
(reversible) (No2) | 0.0057438 prot_Q8TCG5 [extracellular] + pmet_HMR_2666_REV [cytosol] => (9E)-octadecenoyl-CoA [cytosol] + L-carnitine [cytosol] | several | - | CPT1C | -
(reversible) (No3) | 0.0057438 prot_Q92523 [extracellular] + pmet_HMR_2666_REV [cytosol] => (9E)-octadecenoyl-CoA [cytosol] + L-carnitine [cytosol] | several | - | CPT1B | -
(No2) | 0.0057438 prot_Q8TCG5 [extracellular] + pmet_HMR_2666 [cytosol] => (9E)-octadecenoylcarnitine [cytosol] + CoA [cytosol] | several | - | CPT1C | -
(No3) | 0.0057438 prot_Q92523 [extracellular] + pmet_HMR_2666 [cytosol] => (9E)-octadecenoylcarnitine [cytosol] + CoA [cytosol] | several | - | CPT1B | -
(reversible) (No2) | 0.0057438 prot_Q8TCG5 [extracellular] + pmet_HMR_2657_REV [cytosol] => (13Z)-octadecenoyl-CoA [cytosol] + L-carnitine [cytosol] | several | - | CPT1C | -
(reversible) (No3) | 0.0057438 prot_Q92523 [extracellular] + pmet_HMR_2657_REV [cytosol] => (13Z)-octadecenoyl-CoA [cytosol] + L-carnitine [cytosol] | several | - | CPT1B | -
(No2) | 0.0057438 prot_Q8TCG5 [extracellular] + pmet_HMR_2657 [cytosol] => CoA [cytosol] + octadecenoylcarnitine(5) [cytosol] | several | - | CPT1C | -
(No3) | 0.0057438 prot_Q92523 [extracellular] + pmet_HMR_2657 [cytosol] => CoA [cytosol] + octadecenoylcarnitine(5) [cytosol] | several | - | CPT1B | -
(reversible) (No2) | 0.0057438 prot_Q8TCG5 [extracellular] + pmet_HMR_2651_REV [cytosol] => 9-heptadecenoyl-CoA [cytosol] + L-carnitine [cytosol] | several | - | CPT1C | -
(reversible) (No3) | 0.0057438 prot_Q92523 [extracellular] + pmet_HMR_2651_REV [cytosol] => 9-heptadecenoyl-CoA [cytosol] + L-carnitine [cytosol] | several | - | CPT1B | -
(No2) | 0.0057438 prot_Q8TCG5 [extracellular] + pmet_HMR_2651 [cytosol] => CoA [cytosol] + heptadecenoylcarnitine(8) [cytosol] | several | - | CPT1C | -
(No3) | 0.0057438 prot_Q92523 [extracellular] + pmet_HMR_2651 [cytosol] => CoA [cytosol] + heptadecenoylcarnitine(8) [cytosol] | several | - | CPT1B | -
(reversible) (No2) | 0.0057438 prot_Q8TCG5 [extracellular] + pmet_HMR_2648_REV [cytosol] => (10Z)-heptadecenoyl-CoA [cytosol] + L-carnitine [cytosol] | several | - | CPT1C | -
(reversible) (No3) | 0.0057438 prot_Q92523 [extracellular] + pmet_HMR_2648_REV [cytosol] => (10Z)-heptadecenoyl-CoA [cytosol] + L-carnitine [cytosol] | several | - | CPT1B | -
(No2) | 0.0057438 prot_Q8TCG5 [extracellular] + pmet_HMR_2648 [cytosol] => CoA [cytosol] + heptadecenoylcarnitine(7) [cytosol] | several | - | CPT1C | -
(No3) | 0.0057438 prot_Q92523 [extracellular] + pmet_HMR_2648 [cytosol] => CoA [cytosol] + heptadecenoylcarnitine(7) [cytosol] | several | - | CPT1B | -
(reversible) (No2) | 0.0057438 prot_Q8TCG5 [extracellular] + pmet_HMR_2633_REV [cytosol] => 7-hexadecenoyl-CoA [cytosol] + L-carnitine [cytosol] | several | - | CPT1C | -
(reversible) (No3) | 0.0057438 prot_Q92523 [extracellular] + pmet_HMR_2633_REV [cytosol] => 7-hexadecenoyl-CoA [cytosol] + L-carnitine [cytosol] | several | - | CPT1B | -
(No2) | 0.0057438 prot_Q8TCG5 [extracellular] + pmet_HMR_2633 [cytosol] => CoA [cytosol] + hexadecenoylcarnitine(9) [cytosol] | several | - | CPT1C | -
(No3) | 0.0057438 prot_Q92523 [extracellular] + pmet_HMR_2633 [cytosol] => CoA [cytosol] + hexadecenoylcarnitine(9) [cytosol] | several | - | CPT1B | -
(reversible) (No2) | 0.0057438 prot_Q8TCG5 [extracellular] + pmet_HMR_2620_REV [cytosol] => 5-tetradecenoyl-CoA [cytosol] + L-carnitine [cytosol] | several | - | CPT1C | -
(reversible) (No3) | 0.0057438 prot_Q92523 [extracellular] + pmet_HMR_2620_REV [cytosol] => 5-tetradecenoyl-CoA [cytosol] + L-carnitine [cytosol] | several | - | CPT1B | -
(No2) | 0.0057438 prot_Q8TCG5 [extracellular] + pmet_HMR_2620 [cytosol] => CoA [cytosol] + tetradecenoylcarnitine(9) [cytosol] | several | - | CPT1C | -
(No3) | 0.0057438 prot_Q92523 [extracellular] + pmet_HMR_2620 [cytosol] => CoA [cytosol] + tetradecenoylcarnitine(9) [cytosol] | several | - | CPT1B | -
(reversible) (No2) | 0.0057438 prot_Q8TCG5 [extracellular] + pmet_HMR_2614_REV [cytosol] => (7Z)-tetradecenoyl-CoA [cytosol] + L-carnitine [cytosol] | several | - | CPT1C | -
(reversible) (No3) | 0.0057438 prot_Q92523 [extracellular] + pmet_HMR_2614_REV [cytosol] => (7Z)-tetradecenoyl-CoA [cytosol] + L-carnitine [cytosol] | several | - | CPT1B | -
(No2) | 0.0057438 prot_Q8TCG5 [extracellular] + pmet_HMR_2614 [cytosol] => CoA [cytosol] + tetradecenoylcarnitine(7) [cytosol] | several | - | CPT1C | -
(No3) | 0.0057438 prot_Q92523 [extracellular] + pmet_HMR_2614 [cytosol] => CoA [cytosol] + tetradecenoylcarnitine(7) [cytosol] | several | - | CPT1B | -
(reversible) (No2) | 0.0057438 prot_Q8TCG5 [extracellular] + pmet_HMR_2611_REV [cytosol] => (9E)-tetradecenoyl-CoA [cytosol] + L-carnitine [cytosol] | several | - | CPT1C | -
(reversible) (No3) | 0.0057438 prot_Q92523 [extracellular] + pmet_HMR_2611_REV [cytosol] => (9E)-tetradecenoyl-CoA [cytosol] + L-carnitine [cytosol] | several | - | CPT1B | -
(No2) | 0.0057438 prot_Q8TCG5 [extracellular] + pmet_HMR_2611 [cytosol] => CoA [cytosol] + tetradecenoylcarnitine(5) [cytosol] | several | - | CPT1C | -
(No3) | 0.0057438 prot_Q92523 [extracellular] + pmet_HMR_2611 [cytosol] => CoA [cytosol] + tetradecenoylcarnitine(5) [cytosol] | several | - | CPT1B | -
(reversible) (No2) | 0.0057438 prot_Q8TCG5 [extracellular] + pmet_HMR_0159_REV [cytosol] => butyryl-CoA [cytosol] + L-carnitine [cytosol] | several | - | CPT1C | -
(reversible) (No3) | 0.0057438 prot_Q92523 [extracellular] + pmet_HMR_0159_REV [cytosol] => butyryl-CoA [cytosol] + L-carnitine [cytosol] | several | - | CPT1B | -
(No2) | pmet_HMR_0159 [cytosol] + 0.0057438 prot_Q8TCG5 [extracellular] => CoA [cytosol] + O-butanoylcarnitine [cytosol] | several | - | CPT1C | -
(No3) | pmet_HMR_0159 [cytosol] + 0.0057438 prot_Q92523 [extracellular] => CoA [cytosol] + O-butanoylcarnitine [cytosol] | several | - | CPT1B | -